One carbon pool by folate in Escherichia coli (strain ATCC 9637 / CCM 2024 / DSM 1116 / NCIMB 8666 / NRRL B-766 / W)
Subsystem of Path2Models BMID000000142273, a genome-scale metabolic model of Escherichia coli (strain ATCC 9637 / CCM 2024 / DSM 1116 / NCIMB 8666 / NRRL B-766 / W). It holds 26 reactions and 24 genes.
The model assigns no subsystems; reactions are grouped by the KEGG pathway of their KEGG reaction, so a group may be only a fragment of its pathway. Arrows are two-way because the pipeline did not curate directions.

1. 5,10-Methylenetetrahydrofolate:dUMP C-methyltransferase, EC 2.1.1.45
   (6R)-5,10-methylenetetrahydrofolate + dUMP <=> dTMP + dihydrofolate(2-)  (intracellular)
   Genes: ECW_m3069 or MetaCyc_GJE5_3063_MONOMER
   KEGG R02101

2. 5,6,7,8-tetrahydrofolate:NAD+ oxidoreductase, EC 1.5.1.3
   H(+) + NADH(2-) + dihydrofolate(2-) <=> (6S)-5,6,7,8-tetrahydrofolate + NAD(+)  (intracellular)
   Genes: ECW_m0048 or ECW_m1771
   KEGG R00936

3. dihydrofolate:NAD+ oxidoreductase, EC 1.5.1.3
   H(+) + NADH(2-) + folate <=> dihydrofolate(2-) + NAD(+)  (intracellular)
   Genes: ECW_m0048
   KEGG R02235

4. 5,6,7,8-tetrahydrofolate:NADP+ oxidoreductase, EC 1.5.1.3
   H(+) + dihydrofolate(2-) + NADPH <=> NADP(+) + (6S)-5,6,7,8-tetrahydrofolate  (intracellular)
   Genes: ECW_m0048 or ECW_m1771 or MetaCyc_GJE5_48_MONOMER
   KEGG R00939

5. dihydrofolate:NADP+ oxidoreductase, EC 1.5.1.3
   H(+) + NADPH + folate <=> dihydrofolate(2-) + NADP(+)  (intracellular)
   Genes: ECW_m0048
   KEGG R02236

6. 5-methyltetrahydrofolate:NADP+ oxidoreductase, EC 1.5.1.20, 1.7.99.5
   H(+) + (6R)-5,10-methylenetetrahydrofolate + NADPH <=> 5-methyltetrahydrofolate(2-) + NADP(+)  (intracellular)
   Genes: ECW_m4298
   KEGG R01224

7. 5-Methyltetrahydrofolate:L-homocysteine S-methyltransferase, EC 2.1.1.13, 2.1.1.14
   L-methionine zwitterion + (6S)-5,6,7,8-tetrahydrofolate <=> homocysteine zwitterion + 5-methyltetrahydrofolate(2-)  (intracellular)
   Genes: ECW_m4378 or ECW_m4131 or MetaCyc_GJE5_4366_MONOMER
   KEGG R00946

8. 5-methyltetrahydrofolate:NAD+ oxidoreductase, EC 1.5.1.20
   H(+) + NADH(2-) + (6R)-5,10-methylenetetrahydrofolate <=> 5-methyltetrahydrofolate(2-) + NAD(+)  (intracellular)
   Genes: ECW_m4298 or MetaCyc_GJE5_4288_MONOMER
   KEGG R07168

9. 5-methyltetrahydrofolate:ferredoxin oxidoreductase, EC 1.5.7.1
   2 H(+) + 2 reduced ferredoxin + (6R)-5,10-methylenetetrahydrofolate <=> 2 oxidized ferredoxin + 5-methyltetrahydrofolate(2-)  (intracellular)
   Genes: ECW_m4298 or MetaCyc_GJE5_4288_MONOMER
   KEGG R01217

10. Trimethylsulfonium:tetrahydrofolate N-methyltransferase, EC 2.1.1.19
   H(+) + 5-methyltetrahydrofolate(2-) + dimethyl sulfide <=> trimethylsulfonium + (6S)-5,6,7,8-tetrahydrofolate  (intracellular)
   KEGG R02573

11. 10-Formyltetrahydrofolate:5'-phosphoribosylglycinamide formyltransferase, EC 2.1.2.2
   H(+) + N(2)-formyl-N(1)-(5-phospho-D-ribosyl)glycinamide(2-) + (6S)-5,6,7,8-tetrahydrofolate <=> 10-formyltetrahydrofolate(2-) + N(1)-(5-phospho-D-ribosyl)glycinamide(1-)  (intracellular)
   Genes: ECW_m2023 or ECW_m2723 or ECW_m4366 or MetaCyc_GJE5_2719_MONOMER
   KEGG R04325

12. 10-Formyltetrahydrofolate:5'-phosphoribosyl-5-amino-4-imidazolecarboxamide formyltransferase, EC 2.1.2.3
   10-formyltetrahydrofolate(2-) + 5-amino-1-(5-phospho-D-ribosyl)imidazole-4-carboxamide(2-) <=> 5-formamido-1-(5-phospho-D-ribosyl)imidazole-4-carboxamide(2-) + (6S)-5,6,7,8-tetrahydrofolate  (intracellular)
   Genes: ECW_m4366 or ECW_m2023 or ECW_m2723 or MetaCyc_GJE5_4354_MONOMER
   KEGG R04560

13. 5,10-Methylenetetrahydrofolate:glycine hydroxymethyltransferase, EC 2.1.2.1
   (6R)-5,10-methylenetetrahydrofolate + H2O + glycine <=> L-serine + (6S)-5,6,7,8-tetrahydrofolate  (intracellular)
   Genes: ECW_m2777 or ECW_m3158 or MetaCyc_GJE5_2773_MONOMER
   KEGG R00945

14. S-aminomethyldihydrolipoylprotein:(6S)-tetrahydrofolate aminomethyltransferase (ammonia-forming), EC 2.1.2.10
   NH4(+) + dihydrolipoylprotein + (6R)-5,10-methylenetetrahydrofolate <=> (6S)-5,6,7,8-tetrahydrofolate + S(8)-aminomethyldihydrolipoylprotein  (intracellular)
   Genes: ECW_m3158 or ECW_m2777
   KEGG R04125

15. 10-Formyltetrahydrofolate amidohydrolase, EC 3.5.1.10
   H2O + 10-formyltetrahydrofolate(2-) <=> H(+) + formate + (6S)-5,6,7,8-tetrahydrofolate  (intracellular)
   Genes: ECW_m1324 or MetaCyc_GJE5_1321_MONOMER
   KEGG R00944

16. Formate:tetrahydrofolate ligase (ADP-forming), EC 3.5.4.9, 6.3.4.3
   ATP + formate + (6S)-5,6,7,8-tetrahydrofolate <=> 10-formyltetrahydrofolate(2-) + ADP + phosphate  (intracellular)
   Genes: ECW_m2023 or ECW_m2723 or ECW_m4366 or MetaCyc_GJE5_599_MONOMER
   KEGG R00943

17. 5,10-Methenyltetrahydrofolate 5-hydrolase (decyclizing), EC 3.5.4.9, 6.3.4.3
   H2O + (6R)-5,10-methenyltetrahydrofolate <=> H(+) + 10-formyltetrahydrofolate(2-)  (intracellular)
   Genes: ECW_m0600 or MetaCyc_GJE5_599_MONOMER
   KEGG R01655

18. 10-Formyltetrahydrofolate:L-methionyl-tRNA N-formyltransferase, EC 2.1.2.9
   (6S)-5,6,7,8-tetrahydrofolate + N-formylmethionyl-tRNA(fMet) <=> 10-formyltetrahydrofolate(2-) + Met-tRNA(Met)  (intracellular)
   Genes: ECW_m3555
   KEGG R03940

19. R04326, EC 2.1.2.2
   H2O + N(1)-(5-phospho-D-ribosyl)glycinamide(1-) + (6R)-5,10-methenyltetrahydrofolate <=> 2 H(+) + N(2)-formyl-N(1)-(5-phospho-D-ribosyl)glycinamide(2-) + (6S)-5,6,7,8-tetrahydrofolate  (intracellular)
   Genes: ECW_m2023 or ECW_m2723
   KEGG R04326

20. 5,6,7,8-tetrahydrofolate:NAD+ oxidoreductase, EC 1.5.1.3
   2 H(+) + 2 NADH(2-) + folate <=> (6S)-5,6,7,8-tetrahydrofolate + 2 NAD(+)  (intracellular)
   Genes: ECW_m0048
   KEGG R00937

21. 5,10-methylenetetrahydrofolate:NAD+ oxidoreductase, EC 1.5.1.15, 1.5.1.5
   (6R)-5,10-methylenetetrahydrofolate + NAD(+) <=> NADH(2-) + (6R)-5,10-methenyltetrahydrofolate  (intracellular)
   Genes: ECW_m0600 or MetaCyc_GJE5_599_MONOMER
   KEGG R01218

22. 5,10-methylenetetrahydrofolate:NADP+ oxidoreductase, EC 1.5.1.5
   (6R)-5,10-methylenetetrahydrofolate + NADP(+) <=> (6R)-5,10-methenyltetrahydrofolate + NADPH  (intracellular)
   Genes: ECW_m0600 or MetaCyc_GJE5_599_MONOMER
   KEGG R01220

23. 5-Formyltetrahydrofolate cyclo-ligase (ADP-forming), EC 6.3.3.2
   H(+) + ATP + 5-Formyltetrahydrofolate <=> H(+) + (6R)-5,10-methenyltetrahydrofolate + ADP + phosphate  (intracellular)
   Genes: ECW_m3165
   KEGG R02301

24. S-Aminomethyldihydrolipoylprotein:(6S)-tetrahydrofolate aminomethyltransferase (ammonia-forming), EC 2.1.2.10
   H2O + (6R)-5,10-methenyltetrahydrofolate <=> H(+) + 5-Formyltetrahydrofolate  (intracellular)
   Genes: ECW_m3158
   KEGG R02300

25. 5,6,7,8-tetrahydrofolate:NADP+ oxidoreductase, EC 1.5.1.3
   2 H(+) + 2 NADPH + folate <=> 2 NADP(+) + (6S)-5,6,7,8-tetrahydrofolate  (intracellular)
   Genes: ECW_m0048
   KEGG R00940

26. 5,10-Methylenetetrahydrofolate:D-alanine 2-hydroxymethyltransferase, EC 2.1.2.7
   D-alanine zwitterion + (6R)-5,10-methylenetetrahydrofolate + H2O <=> 2-methylserine zwitterion + (6S)-5,6,7,8-tetrahydrofolate  (intracellular)
   Genes: ECW_m2777 or ECW_m3158
   KEGG R01225

Genes: ECW_m2023, ECW_m2723, ECW_m4366, MetaCyc_GJE5_2719_MONOMER, MetaCyc_GJE5_4354_MONOMER, ECW_m3069, MetaCyc_GJE5_3063_MONOMER, ECW_m2777, ECW_m3158, MetaCyc_GJE5_2773_MONOMER, ECW_m4378, ECW_m4131, MetaCyc_GJE5_4366_MONOMER, ECW_m1324, MetaCyc_GJE5_1321_MONOMER, ECW_m0048, ECW_m1771, MetaCyc_GJE5_48_MONOMER, ECW_m4298, MetaCyc_GJE5_4288_MONOMER, ECW_m0600, MetaCyc_GJE5_599_MONOMER, ECW_m3165, ECW_m3555